Toluene degradation - Verrucosispora sp. TAA-831
KEGG pathway vet00623
Organism: Verrucosispora sp. TAA-831 (Prokaryotes > Bacteria > Actinomycetota > Micromonospora)
Derived from the reference map by orthology, which does not show that the pathway is active here.
Only part of this genome's gene assignments is listed here.
Class: Metabolism > Xenobiotics biodegradation and metabolism

Reactions
  Benzaldehyde => Benzoate. Benzaldehyde + NAD+ + H2O <=> Benzoate + NADH + H+ (R01419, EC 1.2.1.28). Catalysed by benzaldehyde dehydrogenase (NAD): ACQVFL_19930.
  3-Hydroxybenzaldehyde => 3-Hydroxybenzoate. 3-Hydroxybenzaldehyde + NAD+ + H2O <=> 3-Hydroxybenzoate + NADH + H+ (R07667, EC 1.2.1.28). Catalysed by benzaldehyde dehydrogenase (NAD): ACQVFL_19930.
  4-Hydroxybenzaldehyde => 4-Hydroxybenzoate. 4-Hydroxybenzaldehyde + NAD+ + H2O <=> 4-Hydroxybenzoate + NADH + H+ (R01293, EC 1.2.1.28). Catalysed by benzaldehyde dehydrogenase (NAD): ACQVFL_19930.
